Pathway: Metabolic pathways - 'Nostoc azollae' 0708 (part 3 of 6)
KEGG pathway naz01100
Organism: 'Nostoc azollae' 0708 (Prokaryotes > Bacteria > Cyanobacteriota > Trichormus)
Derived from the reference map by orthology, which does not show that the pathway is active here.
Only part of this genome's gene assignments is listed here.

Glycolysis (Embden-Meyerhof pathway), glucose => pyruvate (module M00001, partly present):
Step 8: 3-Phospho-D-glycerate <=> 2-Phospho-D-glycerate. Reaction R01518 (Aazo_2546), as in step 4 of module M00002.
Step 9: 2-Phospho-D-glycerate <=> Phosphoenolpyruvate. Reaction R00658 (Aazo_1631), as in step 5 of module M00002.
Step 10: Phosphoenolpyruvate <=> Pyruvate. Reaction R00200 (Aazo_2208), as in step 6 of module M00002.

Cobalamin biosynthesis, anaerobic, uroporphyrinogen III => sirohydrochlorin => cobyrinate a,c-diamide (module M00924, partly present):
Step 1: Uroporphyrinogen III <=> Precorrin 2. 2 S-Adenosyl-L-methionine + Uroporphyrinogen III <=> 2 S-Adenosyl-L-homocysteine + Precorrin 2 (R03194, EC 2.1.1.107). Catalysed by uroporphyrin-III C-methyltransferase: Aazo_3492.
Step 2: Precorrin 2 <=> Sirohydrochlorin. Reaction R03947.
Step 3: Sirohydrochlorin <=> Cobalt-sirohydrochlorin. Sirohydrochlorin + Cobalt ion <=> Cobalt-sirohydrochlorin + 2 H+ (R05807, EC 4.99.1.3). Catalysed by sirohydrochlorin cobaltochelatase: Aazo_3493.
Step 4: Cobalt-sirohydrochlorin <=> Cobalt-factor III. Cobalt-sirohydrochlorin + S-Adenosyl-L-methionine <=> Cobalt-factor III + S-Adenosyl-L-homocysteine (R05808, EC 2.1.1.151). Catalysed by precorrin-2/cobalt-factor-2 C20-methyltransferase: Aazo_0123.
Step 5: Cobalt-factor III <=> Cobalt-precorrin 4. S-Adenosyl-L-methionine + Cobalt-factor III + Reduced acceptor <=> S-Adenosyl-L-homocysteine + Cobalt-precorrin 4 + Acceptor (R11580, EC 2.1.1.272). Catalysed by cobalt-precorrin 5A hydrolase / cobalt-factor III methyltransferase / precorrin-3B C17-methyltransferase: Aazo_0124.
Step 6: Cobalt-precorrin 4 <=> Cobalt-precorrin 5A. Cobalt-precorrin 4 + S-Adenosyl-L-methionine <=> Cobalt-precorrin 5A + S-Adenosyl-L-homocysteine (R05810, EC 2.1.1.271). Catalysed by precorrin-4/cobalt-precorrin-4 C11-methyltransferase: Aazo_0905.
Step 7: Cobalt-precorrin 5A <=> Cobalt-precorrin 5B. Cobalt-precorrin 5A + H2O <=> Cobalt-precorrin 5B + Acetaldehyde (R07772, EC 3.7.1.12). Catalysed by cobalt-precorrin 5A hydrolase: Aazo_4089; cobalt-precorrin 5A hydrolase / cobalt-factor III methyltransferase / precorrin-3B C17-methyltransferase: Aazo_0124.
Step 8: Cobalt-precorrin 5B <=> Cobalt-precorrin 6. Cobalt-precorrin 5B + S-Adenosyl-L-methionine <=> Cobalt-precorrin 6 + S-Adenosyl-L-homocysteine (R07773, EC 2.1.1.195). Catalysed by cobalt-precorrin-5B (C1)-methyltransferase: Aazo_1557.
Step 9: Cobalt-precorrin 6 <=> Cobalt-dihydro-precorrin 6. Cobalt-precorrin 6 + NADH + H+ <=> Cobalt-dihydro-precorrin 6 + NAD+ (R05812, EC 1.3.1.106). Catalysed by precorrin-6A/cobalt-precorrin-6A reductase: Aazo_1548.
Step 10: Cobalt-dihydro-precorrin 6 <=> Cobalt-precorrin 7. Cobalt-dihydro-precorrin 6 + S-Adenosyl-L-methionine <=> Cobalt-precorrin 7 + S-Adenosyl-L-homocysteine + CO2 (R07774, EC 2.1.1.196). Catalysed by precorrin-6B C5,15-methyltransferase / cobalt-precorrin-6B C5,C15-methyltransferase: Aazo_0511; cobalt-precorrin-6B (C15)-methyltransferase: Aazo_1181.
Step 11: Cobalt-precorrin 7 <=> Cobalt-precorrin 8. Cobalt-precorrin 7 + S-Adenosyl-L-methionine <=> Cobalt-precorrin 8 + S-Adenosyl-L-homocysteine (R07775, EC 2.1.1.289). Catalysed by precorrin-6B C5,15-methyltransferase / cobalt-precorrin-6B C5,C15-methyltransferase: Aazo_0511.
Step 12: Cobalt-precorrin 8 <=> Cobyrinate. Reaction R05814.
Step 13: Cobyrinate <=> Cob(II)yrinate a,c diamide. Cobyrinate + 2 L-Glutamine + 2 ATP + 2 H2O <=> Cob(II)yrinate a,c diamide + 2 L-Glutamate + 2 ADP + 2 Orthophosphate (R05815, EC 6.3.5.11). Catalysed by cobyrinic acid a,c-diamide synthase: Aazo_1956.

Tocopherol/tocotorienol biosynthesis, homogentisate + phytyl/geranylgeranyl-PP => tocopherol/tocotorienol (module M00112, partly present):
Step 1: Phytyl diphosphate + Homogentisate <=> 2-Methyl-6-phytylquinol. Phytyl diphosphate + Homogentisate <=> 2-Methyl-6-phytylquinol + Diphosphate + CO2 (R07500, EC 2.5.1.115). Catalysed by homogentisate phytyltransferase / homogentisate geranylgeranyltransferase: Aazo_3462.
Step 2: 2-Methyl-6-phytylquinol <=> 2,3-Dimethyl-5-phytylquinol. Reaction R07501.
Step 3: 2,3-Dimethyl-5-phytylquinol <=> gamma-Tocopherol (R07502, EC 5.5.1.24). Catalysed by tocopherol cyclase: Aazo_3505.
Step 4: gamma-Tocopherol <=> alpha-Tocopherol. S-Adenosyl-L-methionine + gamma-Tocopherol <=> S-Adenosyl-L-homocysteine + alpha-Tocopherol (R07236, EC 2.1.1.95). Catalysed by tocopherol O-methyltransferase: Aazo_3463.
Step 5: From the product of step 1: 2-Methyl-6-phytylquinol <=> delta-Tocopherol (R07503, EC 5.5.1.24). Catalysed by tocopherol cyclase: Aazo_3505.
Step 6: delta-Tocopherol <=> beta-Tocopherol. delta-Tocopherol + S-Adenosyl-L-methionine <=> beta-Tocopherol + S-Adenosyl-L-homocysteine (R07504, EC 2.1.1.95). Catalysed by tocopherol O-methyltransferase: Aazo_3463.
Step 7: From the substrate of step 1: Geranylgeranyl diphosphate + Homogentisate <=> 6-Geranylgeranyl-2-methylbenzene-1,4-diol. Geranylgeranyl diphosphate + Homogentisate <=> Diphosphate + 6-Geranylgeranyl-2-methylbenzene-1,4-diol + CO2 (R10708, EC 2.5.1.116). Catalysed by homogentisate phytyltransferase / homogentisate geranylgeranyltransferase: Aazo_3462.
Step 8: 6-Geranylgeranyl-2-methylbenzene-1,4-diol <=> 6-Geranylgeranyl-2,3-dimethylbenzene-1,4-diol. Reaction R10710.
Step 9: 6-Geranylgeranyl-2,3-dimethylbenzene-1,4-diol <=> gamma-Tocotrienol. gamma-Tocotrienol <=> 6-Geranylgeranyl-2,3-dimethylbenzene-1,4-diol (R10624, EC 5.5.1.24). Catalysed by tocopherol cyclase: Aazo_3505.
Step 10: gamma-Tocotrienol <=> alpha-Tocotrienol. S-Adenosyl-L-methionine + gamma-Tocotrienol <=> S-Adenosyl-L-homocysteine + alpha-Tocotrienol (R10491, EC 2.1.1.95). Catalysed by tocopherol O-methyltransferase: Aazo_3463.
Step 11: From the product of step 7: 6-Geranylgeranyl-2-methylbenzene-1,4-diol <=> delta-Tocotrienol. delta-Tocotrienol <=> 6-Geranylgeranyl-2-methylbenzene-1,4-diol (R10623, EC 5.5.1.24). Catalysed by tocopherol cyclase: Aazo_3505.
Step 12: delta-Tocotrienol <=> beta-Tocotrienol. S-Adenosyl-L-methionine + delta-Tocotrienol <=> S-Adenosyl-L-homocysteine + beta-Tocotrienol (R10492, EC 2.1.1.95). Catalysed by tocopherol O-methyltransferase: Aazo_3463.

Citrate cycle (TCA cycle, Krebs cycle) (module M00009, partly present):
Step 1: Acetyl-CoA + Oxaloacetate <=> Citrate. Reaction R00351 (Aazo_0404), as in step 1 of module M00010.
Step 2: Citrate <=> Isocitrate. Reaction R01325 (Aazo_3996), as in step 2 of module M00010. Then: Reaction R01900 (Aazo_3996), as in step 2 of module M00010. Alternatively: Reaction R01324 (Aazo_3996), as in step 2 of module M00010.
Step 3: Isocitrate <=> 2-Oxoglutarate. Reaction R01899 (Aazo_1215), as in step 3 of module M00010. Then: Reaction R00268 (Aazo_1215), as in step 3 of module M00010. Alternatively: Reaction R00267 (Aazo_1215), as in step 3 of module M00010.
Step 4: 2-Oxoglutarate + Enzyme N6-(lipoyl)lysine => [Dihydrolipoyllysine-residue succinyltransferase] S-succinyldihydrolipoyllysine. Reaction R00621 then R03316 or R01700.
Step 5: [Dihydrolipoyllysine-residue succinyltransferase] S-succinyldihydrolipoyllysine => Succinyl-CoA + Enzyme N6-(dihydrolipoyl)lysine. Reaction R02570.
Step 6: Enzyme N6-(dihydrolipoyl)lysine <=> Enzyme N6-(lipoyl)lysine. Enzyme N6-(dihydrolipoyl)lysine + NAD+ <=> Enzyme N6-(lipoyl)lysine + NADH + H+ (R07618, EC 1.8.1.4). Catalysed by dihydrolipoyl dehydrogenase: Aazo_0099.
Step 7: Succinyl-CoA <=> Succinate. ATP + Succinate + CoA <=> ADP + Orthophosphate + Succinyl-CoA (R00405, EC 6.2.1.5). Catalysed by succinyl-CoA synthetase alpha subunit: Aazo_1151; succinyl-CoA synthetase beta subunit: Aazo_1152.
Step 8: Succinate <=> Fumarate. Quinone + Succinate <=> Hydroquinone + Fumarate (R02164, EC 1.3.5.1). Catalysed by succinate dehydrogenase flavoprotein subunit: Aazo_1206; succinate dehydrogenase iron-sulfur subunit: Aazo_0058; succinate dehydrogenase cytochrome b subunit: Aazo_1632.
Step 9: Fumarate <=> (S)-Malate. Reaction R01082.
Step 10: (S)-Malate <=> Oxaloacetate. Reaction R00342 or R00361.

Lycopene biosynthesis, geranylgeranyl-PP => lycopene (module M00097, partly present):
Step 1: Geranylgeranyl diphosphate <=> Prephytoene diphosphate. 2 Geranylgeranyl diphosphate <=> Diphosphate + Prephytoene diphosphate (R02065, EC 2.5.1.32). Catalysed by 15-cis-phytoene synthase: Aazo_2874.
Step 2: Prephytoene diphosphate <=> 15-cis-Phytoene. Prephytoene diphosphate <=> Diphosphate + 15-cis-Phytoene (R04218, EC 2.5.1.32). Catalysed by 15-cis-phytoene synthase: Aazo_2874.
Step 3: 15-cis-Phytoene <=> 15,9'-dicis-Phytofluene. 15-cis-Phytoene + Plastoquinone <=> 15,9'-dicis-Phytofluene + Plastoquinol (R09653, EC 1.3.5.5). Catalysed by 15-cis-phytoene desaturase: Aazo_2875.
Step 4: 15,9'-dicis-Phytofluene <=> 9,15,9'-tricis-zeta-Carotene. 15,9'-dicis-Phytofluene + Plastoquinone <=> 9,15,9'-tricis-zeta-Carotene + Plastoquinol (R09654, EC 1.3.5.5). Catalysed by 15-cis-phytoene desaturase: Aazo_2875.
Step 5: 9,15,9'-tricis-zeta-Carotene <=> 9,9'-dicis-zeta-Carotene (R09655, EC 5.2.1.12). Catalysed by zeta-carotene isomerase: Aazo_0147.
Step 6: 9,9'-dicis-zeta-Carotene <=> 7,9,9'-tricis-Neurosporene. 9,9'-dicis-zeta-Carotene + Quinone <=> 7,9,9'-tricis-Neurosporene + Hydroquinone (R09656, EC 1.3.5.6). Catalysed by zeta-carotene desaturase: Aazo_4788.
Step 7: 7,9,9'-tricis-Neurosporene <=> 7,9,7',9'-tetracis-Lycopene. 7,9,9'-tricis-Neurosporene + Quinone <=> 7,9,7',9'-tetracis-Lycopene + Hydroquinone (R09658, EC 1.3.5.6). Catalysed by zeta-carotene desaturase: Aazo_4788.
Step 8: 7,9,7',9'-tetracis-Lycopene <=> Lycopene. Reaction R07512.
Step 9: From the product of step 2: 15-cis-Phytoene <=> all-trans-Phytofluene. Reaction R09692.
Step 10: all-trans-Phytofluene <=> all-trans-zeta-Carotene. all-trans-Phytofluene + Acceptor <=> all-trans-zeta-Carotene + Reduced acceptor (R04787, EC 1.3.5.5). Catalysed by 15-cis-phytoene desaturase: Aazo_2875.
Step 11: all-trans-zeta-Carotene <=> all-trans-Neurosporene. all-trans-zeta-Carotene + Reduced acceptor + Oxygen <=> all-trans-Neurosporene + 2 H2O + Acceptor (R04798, EC 1.3.5.6). Catalysed by zeta-carotene desaturase: Aazo_4788.
Step 12: all-trans-Neurosporene <=> Lycopene. all-trans-Neurosporene + Reduced acceptor + Oxygen <=> Lycopene + Acceptor + 2 H2O (R04800, EC 1.3.5.6). Catalysed by zeta-carotene desaturase: Aazo_4788.

Valine/isoleucine biosynthesis, pyruvate => valine / 2-oxobutanoate => isoleucine (module M00019, partly present):
Step 1: Pyruvate <=> (S)-2-Acetolactate. (S)-2-Acetolactate + CO2 <=> 2 Pyruvate (R00226, EC 2.2.1.6). Catalysed by acetolactate synthase I/III small subunit: Aazo_1096.
Step 2: (S)-2-Acetolactate <=> 3-Hydroxy-3-methyl-2-oxobutanoic acid (R05071, EC 1.1.1.86). Catalysed by ketol-acid reductoisomerase: Aazo_0343.
Step 3: 3-Hydroxy-3-methyl-2-oxobutanoic acid => (R)-2,3-Dihydroxy-3-methylbutanoate. (R)-2,3-Dihydroxy-3-methylbutanoate + NADP+ <=> 3-Hydroxy-3-methyl-2-oxobutanoic acid + NADPH + H+ (R04440, EC 1.1.1.86). Catalysed by ketol-acid reductoisomerase: Aazo_0343.
- Alternative to steps 2-3: (S)-2-Acetolactate => (R)-2,3-Dihydroxy-3-methylbutanoate. (R)-2,3-Dihydroxy-3-methylbutanoate + NADP+ <=> (S)-2-Acetolactate + NADPH + H+ (R04439, EC 1.1.1.86). Catalysed by ketol-acid reductoisomerase: Aazo_0343.
Step 4: (R)-2,3-Dihydroxy-3-methylbutanoate <=> 3-Methyl-2-oxobutanoic acid. (R)-2,3-Dihydroxy-3-methylbutanoate <=> 3-Methyl-2-oxobutanoic acid + H2O (R04441, EC 4.2.1.9). Catalysed by dihydroxy-acid dehydratase: Aazo_0368.
Step 5: 3-Methyl-2-oxobutanoic acid <=> L-Valine. Reaction R01214.
Step 6: New starting compound: 2-Oxobutanoate <=> (S)-2-Aceto-2-hydroxybutanoate. Pyruvate + 2-Oxobutanoate <=> (S)-2-Aceto-2-hydroxybutanoate + CO2 (R08648, EC 2.2.1.6). Catalysed by acetolactate synthase I/III small subunit: Aazo_1096.
Step 7: (S)-2-Aceto-2-hydroxybutanoate <=> (R)-3-Hydroxy-3-methyl-2-oxopentanoate (R05069, EC 1.1.1.86). Catalysed by ketol-acid reductoisomerase: Aazo_0343.
Step 8: (R)-3-Hydroxy-3-methyl-2-oxopentanoate => (R)-2,3-Dihydroxy-3-methylpentanoate. (R)-2,3-Dihydroxy-3-methylpentanoate + NADP+ <=> (R)-3-Hydroxy-3-methyl-2-oxopentanoate + NADPH + H+ (R05068, EC 1.1.1.86). Catalysed by ketol-acid reductoisomerase: Aazo_0343.
Step 9: (R)-2,3-Dihydroxy-3-methylpentanoate <=> (S)-3-Methyl-2-oxopentanoic acid. (R)-2,3-Dihydroxy-3-methylpentanoate <=> (S)-3-Methyl-2-oxopentanoic acid + H2O (R05070, EC 4.2.1.9). Catalysed by dihydroxy-acid dehydratase: Aazo_0368.
Step 10: (S)-3-Methyl-2-oxopentanoic acid <=> L-Isoleucine. Reaction R02199.

Histidine biosynthesis, PRPP => histidine (module M00026, partly present):
Step 1: 5-Phospho-alpha-D-ribose 1-diphosphate <=> 1-(5-Phospho-D-ribosyl)-ATP. 1-(5-Phospho-D-ribosyl)-ATP + Diphosphate <=> ATP + 5-Phospho-alpha-D-ribose 1-diphosphate (R01071, EC 2.4.2.17). Catalysed by ATP phosphoribosyltransferase: Aazo_2454; ATP phosphoribosyltransferase regulatory subunit: Aazo_0886.
Step 2: 1-(5-Phospho-D-ribosyl)-ATP <=> Phosphoribosyl-AMP. 1-(5-Phospho-D-ribosyl)-ATP + H2O <=> Phosphoribosyl-AMP + Diphosphate (R04035, EC 3.6.1.31). Catalysed by phosphoribosyl-AMP cyclohydrolase / phosphoribosyl-ATP pyrophosphohydrolase: Aazo_2676.
Step 3: Phosphoribosyl-AMP <=> 5-(5-Phospho-D-ribosylaminoformimino)-1-(5-phosphoribosyl)-imidazole-4-carboxamide. Phosphoribosyl-AMP + H2O <=> 5-(5-Phospho-D-ribosylaminoformimino)-1-(5-phosphoribosyl)-imidazole-4-carboxamide (R04037, EC 3.5.4.19). Catalysed by phosphoribosyl-AMP cyclohydrolase / phosphoribosyl-ATP pyrophosphohydrolase: Aazo_2676.
Step 4: 5-(5-Phospho-D-ribosylaminoformimino)-1-(5-phosphoribosyl)-imidazole-4-carboxamide <=> N-(5'-Phospho-D-1'-ribulosylformimino)-5-amino-1-(5''-phospho-D-ribosyl)-4-imidazolecarboxamide (R04640, EC 5.3.1.16). Catalysed by phosphoribosylformimino-5-aminoimidazole carboxamide ribotide isomerase: Aazo_2744.
Step 5: N-(5'-Phospho-D-1'-ribulosylformimino)-5-amino-1-(5''-phospho-D-ribosyl)-4-imidazolecarboxamide <=> D-erythro-1-(Imidazol-4-yl)glycerol 3-phosphate. N-(5'-Phospho-D-1'-ribulosylformimino)-5-amino-1-(5''-phospho-D-ribosyl)-4-imidazolecarboxamide + L-Glutamine <=> D-erythro-1-(Imidazol-4-yl)glycerol 3-phosphate + 1-(5'-Phosphoribosyl)-5-amino-4-imidazolecarboxamide + L-Glutamate (R04558, EC 4.3.2.10). Catalysed by imidazole glycerol-phosphate synthase subunit HisF: Aazo_1893; imidazole glycerol-phosphate synthase subunit HisH: Aazo_2143.
Step 6: D-erythro-1-(Imidazol-4-yl)glycerol 3-phosphate <=> 3-(Imidazol-4-yl)-2-oxopropyl phosphate. D-erythro-1-(Imidazol-4-yl)glycerol 3-phosphate <=> 3-(Imidazol-4-yl)-2-oxopropyl phosphate + H2O (R03457, EC 4.2.1.19). Catalysed by imidazoleglycerol-phosphate dehydratase: Aazo_1063.
Step 7: 3-(Imidazol-4-yl)-2-oxopropyl phosphate <=> L-Histidinol phosphate. L-Histidinol phosphate + 2-Oxoglutarate <=> 3-(Imidazol-4-yl)-2-oxopropyl phosphate + L-Glutamate (R03243, EC 2.6.1.9). Catalysed by histidinol-phosphate aminotransferase: Aazo_2341.
Step 8: L-Histidinol phosphate <=> L-Histidinol. Reaction R03013.
Step 9: L-Histidinol <=> L-Histidinal. L-Histidinol + NAD+ <=> L-Histidinal + NADH + H+ (R03012, EC 1.1.1.23). Catalysed by histidinol dehydrogenase: Aazo_1020.
Step 10: L-Histidinal <=> L-Histidine. L-Histidinal + H2O + NAD+ <=> L-Histidine + NADH + H+ (R01163, EC 1.1.1.23). Catalysed by histidinol dehydrogenase: Aazo_1020.

Riboflavin biosynthesis, plants and bacteria, GTP => riboflavin/FMN/FAD (module M00125, partly present):
Step 1: GTP <=> 2,5-Diamino-6-(5-phospho-D-ribosylamino)pyrimidin-4(3H)-one. GTP + 4 H2O <=> Formate + 2,5-Diamino-6-(5-phospho-D-ribosylamino)pyrimidin-4(3H)-one + 2 Orthophosphate (R00425, EC 3.5.4.25). Catalysed by 3,4-dihydroxy 2-butanone 4-phosphate synthase / GTP cyclohydrolase II: Aazo_1659.
Step 2: 2,5-Diamino-6-(5-phospho-D-ribosylamino)pyrimidin-4(3H)-one <=> 5-Amino-6-(5'-phosphoribosylamino)uracil. 2,5-Diamino-6-(5-phospho-D-ribosylamino)pyrimidin-4(3H)-one + H2O <=> 5-Amino-6-(5'-phosphoribosylamino)uracil + Ammonia (R03459, EC 3.5.4.26). Catalysed by diaminohydroxyphosphoribosylaminopyrimidine deaminase / 5-amino-6-(5-phosphoribosylamino)uracil reductase: Aazo_0869.
Step 3: 5-Amino-6-(5'-phosphoribosylamino)uracil <=> 5-Amino-6-(5'-phospho-D-ribitylamino)uracil. 5-Amino-6-(5'-phospho-D-ribitylamino)uracil + NADP+ <=> 5-Amino-6-(5'-phosphoribosylamino)uracil + NADPH + H+ (R03458, EC 1.1.1.193). Catalysed by diaminohydroxyphosphoribosylaminopyrimidine deaminase / 5-amino-6-(5-phosphoribosylamino)uracil reductase: Aazo_0869.
Step 4: 5-Amino-6-(5'-phospho-D-ribitylamino)uracil <=> 5-Amino-6-(1-D-ribitylamino)uracil. Reaction R07280.
Step 5: New starting compound: D-Ribulose 5-phosphate <=> L-3,4-Dihydroxybutan-2-one 4-phosphate. D-Ribulose 5-phosphate <=> L-3,4-Dihydroxybutan-2-one 4-phosphate + Formate (R07281, EC 4.1.99.12). Catalysed by 3,4-dihydroxy 2-butanone 4-phosphate synthase / GTP cyclohydrolase II: Aazo_1659.
Step 6: 5-Amino-6-(1-D-ribitylamino)uracil + L-3,4-Dihydroxybutan-2-one 4-phosphate <=> 6,7-Dimethyl-8-(D-ribityl)lumazine. 5-Amino-6-(1-D-ribitylamino)uracil + L-3,4-Dihydroxybutan-2-one 4-phosphate <=> 6,7-Dimethyl-8-(D-ribityl)lumazine + 2 H2O + Orthophosphate (R04457, EC 2.5.1.78). Catalysed by 6,7-dimethyl-8-ribityllumazine synthase: Aazo_4297.
Step 7: 6,7-Dimethyl-8-(D-ribityl)lumazine <=> Riboflavin. 2 6,7-Dimethyl-8-(D-ribityl)lumazine <=> Riboflavin + 5-Amino-6-(1-D-ribitylamino)uracil (R00066, EC 2.5.1.9). Catalysed by riboflavin synthase: Aazo_2762.
Step 8: Riboflavin <=> FMN. ATP + Riboflavin <=> ADP + FMN (R00549, EC 2.7.1.26). Catalysed by riboflavin kinase / FMN adenylyltransferase: Aazo_3260.
Step 9: FMN <=> FAD. ATP + FMN <=> Diphosphate + FAD (R00161, EC 2.7.7.2). Catalysed by riboflavin kinase / FMN adenylyltransferase: Aazo_3260.

Cobalamin biosynthesis, aerobic, uroporphyrinogen III => precorrin 2 => cobyrinate a,c-diamide (module M00925, partly present):
Step 1: Uroporphyrinogen III <=> Precorrin 2. Reaction R03194 (Aazo_3492), as in step 1 of module M00924.
Step 2: Precorrin 2 <=> Precorrin 3A. S-Adenosyl-L-methionine + Precorrin 2 <=> S-Adenosyl-L-homocysteine + Precorrin 3A + H+ (R03948, EC 2.1.1.130). Catalysed by precorrin-2/cobalt-factor-2 C20-methyltransferase: Aazo_0123.
Step 3: Precorrin 3A <=> Precorrin 3B. Reaction R05217.
Step 4: Precorrin 3B <=> Precorrin 4. S-Adenosyl-L-methionine + Precorrin 3B <=> S-Adenosyl-L-homocysteine + Precorrin 4 (R05180, EC 2.1.1.131). Catalysed by cobalt-precorrin 5A hydrolase / cobalt-factor III methyltransferase / precorrin-3B C17-methyltransferase: Aazo_0124.
Step 5: Precorrin 4 <=> Precorrin 5. S-Adenosyl-L-methionine + Precorrin 4 <=> S-Adenosyl-L-homocysteine + Precorrin 5 (R05181, EC 2.1.1.133). Catalysed by precorrin-4/cobalt-precorrin-4 C11-methyltransferase: Aazo_0905.
Step 6: Precorrin 5 <=> Precorrin 6X. Reaction R05219.
Step 7: Precorrin 6X <=> Precorrin 6Y. Precorrin 6Y + NADP+ <=> Precorrin 6X + NADPH + H+ (R05150, EC 1.3.1.54). Catalysed by precorrin-6A/cobalt-precorrin-6A reductase: Aazo_1548.
Step 8: Precorrin 6Y <=> Precorrin 8X. 2 S-Adenosyl-L-methionine + Precorrin 6Y <=> 2 S-Adenosyl-L-homocysteine + Precorrin 8X + CO2 (R05149, EC 2.1.1.132). Catalysed by precorrin-6B C5,15-methyltransferase / cobalt-precorrin-6B C5,C15-methyltransferase: Aazo_0511.
Step 9: Precorrin 8X <=> Hydrogenobyrinate. Reaction R05177.
Step 10: Hydrogenobyrinate <=> Hydrogenobyrinate a,c diamide. Hydrogenobyrinate + 2 L-Glutamine + 2 ATP + 2 H2O <=> Hydrogenobyrinate a,c diamide + 2 Orthophosphate + 2 L-Glutamate + 2 ADP (R05224, EC 6.3.5.9). Catalysed by cobyrinic acid a,c-diamide synthase: Aazo_1956.
Step 11: Hydrogenobyrinate a,c diamide <=> Cob(II)yrinate a,c diamide. Hydrogenobyrinate a,c diamide + Cobalt ion + ATP + H2O <=> Cob(II)yrinate a,c diamide + Orthophosphate + ADP + H+ (R05227, EC 6.6.1.2). Catalysed by cobaltochelatase CobN: Aazo_0562.

Cobalamin biosynthesis, cobyrinate a,c-diamide => cobalamin (module M00122, partly present):
Step 1: Cob(II)yrinate a,c diamide <=> Adenosyl cobyrinate a,c diamide. Reaction R12184.
Step 2: Adenosyl cobyrinate a,c diamide <=> Adenosyl cobyrinate hexaamide. Adenosyl cobyrinate a,c diamide + 4 L-Glutamine + 4 ATP + 4 H2O <=> Adenosyl cobyrinate hexaamide + 4 L-Glutamate + 4 Orthophosphate + 4 ADP (R05225, EC 6.3.5.10). Catalysed by adenosylcobyric acid synthase: Aazo_3857.
Step 3: Adenosyl cobyrinate hexaamide <=> Adenosyl cobinamide. ATP + Adenosyl cobyrinate hexaamide + (R)-1-Aminopropan-2-ol <=> ADP + Orthophosphate + Adenosyl cobinamide (R07302, EC 6.3.1.10). Catalysed by adenosylcobinamide-phosphate synthase: Aazo_2178.
Step 4: Adenosyl cobinamide <=> Adenosyl cobinamide phosphate. Adenosyl cobinamide + ATP <=> Adenosyl cobinamide phosphate + ADP (R05221, EC 2.7.1.156). Catalysed by adenosylcobinamide kinase / adenosylcobinamide-phosphate guanylyltransferase: Aazo_4529. Alternatively: Adenosyl cobinamide + GTP <=> Adenosyl cobinamide phosphate + GDP (R06558, EC 2.7.1.156). Catalysed by adenosylcobinamide kinase / adenosylcobinamide-phosphate guanylyltransferase: Aazo_4529.
- Alternative to steps 3-4: Adenosyl cobyrinate hexaamide <=> Adenosyl cobinamide phosphate. Adenosyl cobyrinate hexaamide + D-1-Aminopropan-2-ol O-phosphate + ATP <=> Adenosyl cobinamide phosphate + ADP + Orthophosphate (R06529, EC 6.3.1.10). Catalysed by adenosylcobinamide-phosphate synthase: Aazo_2178.
Step 5: Adenosyl cobinamide phosphate <=> Adenosine-GDP-cobinamide. Adenosyl cobinamide phosphate + GTP <=> Adenosine-GDP-cobinamide + Diphosphate (R05222, EC 2.7.7.62). Catalysed by adenosylcobinamide kinase / adenosylcobinamide-phosphate guanylyltransferase: Aazo_4529.
Step 6: New starting compound: Dimethylbenzimidazole <=> N1-(5-Phospho-alpha-D-ribosyl)-5,6-dimethylbenzimidazole. Reaction R04148.
Step 7: N1-(5-Phospho-alpha-D-ribosyl)-5,6-dimethylbenzimidazole <=> alpha-Ribazole. Reaction R04594.
Step 8: Adenosine-GDP-cobinamide + alpha-Ribazole <=> Cobamide coenzyme. Cobamide coenzyme + GMP <=> Adenosine-GDP-cobinamide + alpha-Ribazole (R05223, EC 2.7.8.26). Catalysed by adenosylcobinamide-GDP ribazoletransferase: Aazo_0507.

Shikimate pathway, phosphoenolpyruvate + erythrose-4P => chorismate (module M00022, partly present):
Step 1: Phosphoenolpyruvate + D-Erythrose 4-phosphate <=> 2-Dehydro-3-deoxy-D-arabino-heptonate 7-phosphate. Phosphoenolpyruvate + D-Erythrose 4-phosphate + H2O <=> 2-Dehydro-3-deoxy-D-arabino-heptonate 7-phosphate + Orthophosphate (R01826, EC 2.5.1.54). Catalysed by 3-deoxy-7-phosphoheptulonate synthase: Aazo_0491; 3-deoxy-7-phosphoheptulonate synthase: Aazo_3904.
Step 2: 2-Dehydro-3-deoxy-D-arabino-heptonate 7-phosphate <=> 3-Dehydroquinate. 2-Dehydro-3-deoxy-D-arabino-heptonate 7-phosphate <=> 3-Dehydroquinate + Orthophosphate (R03083, EC 4.2.3.4). Catalysed by 3-dehydroquinate synthase: Aazo_5179.
Step 3: 3-Dehydroquinate <=> 3-Dehydroshikimate. 3-Dehydroquinate <=> 3-Dehydroshikimate + H2O (R03084, EC 4.2.1.10). Catalysed by 3-dehydroquinate dehydratase II: Aazo_2190.
Step 4: 3-Dehydroshikimate <=> Shikimate. Reaction R02413.
Step 5: Shikimate <=> Shikimate 3-phosphate. ATP + Shikimate <=> ADP + Shikimate 3-phosphate (R02412, EC 2.7.1.71). Catalysed by shikimate kinase: Aazo_1855.
Step 6: Shikimate 3-phosphate <=> 5-O-(1-Carboxyvinyl)-3-phosphoshikimate. Phosphoenolpyruvate + Shikimate 3-phosphate <=> Orthophosphate + 5-O-(1-Carboxyvinyl)-3-phosphoshikimate (R03460, EC 2.5.1.19). Catalysed by 3-phosphoshikimate 1-carboxyvinyltransferase: Aazo_5007.
Step 7: 5-O-(1-Carboxyvinyl)-3-phosphoshikimate <=> Chorismate. 5-O-(1-Carboxyvinyl)-3-phosphoshikimate <=> Chorismate + Orthophosphate (R01714, EC 4.2.3.5). Catalysed by chorismate synthase: Aazo_0835.

Pimeloyl-ACP biosynthesis, BioC-BioH pathway, malonyl-ACP => pimeloyl-ACP (module M00572, partly present):
Step 1: Malonyl-[acyl-carrier protein] <=> Malonyl-[acp] methyl ester. Reaction R09543.
Step 2: Malonyl-[acp] methyl ester <=> 3-Ketoglutaryl-[acp] methyl ester. Reaction R10115.
Step 3: 3-Ketoglutaryl-[acp] methyl ester <=> 3-Hydroxyglutaryl-[acp] methyl ester. 3-Ketoglutaryl-[acp] methyl ester + NADPH + H+ <=> 3-Hydroxyglutaryl-[acp] methyl ester + NADP+ (R10116, EC 1.1.1.100). Catalysed by 3-oxoacyl-[acyl-carrier protein] reductase: Aazo_1105.
Step 4: 3-Hydroxyglutaryl-[acp] methyl ester <=> Enoylglutaryl-[acp] methyl ester. 3-Hydroxyglutaryl-[acp] methyl ester <=> Enoylglutaryl-[acp] methyl ester + H2O (R10117, EC 4.2.1.59). Catalysed by 3-hydroxyacyl-[acyl-carrier-protein] dehydratase: Aazo_3739.
Step 5: Enoylglutaryl-[acp] methyl ester <=> Glutaryl-[acp] methyl ester. Enoylglutaryl-[acp] methyl ester + NADPH + H+ <=> Glutaryl-[acp] methyl ester + NADP+ (R10118, EC 1.3.1.10). Catalysed by enoyl-[acyl-carrier protein] reductase I: Aazo_1064.
Step 6: Glutaryl-[acp] methyl ester <=> 3-Ketopimeloyl-[acp] methyl ester. Reaction R10119.
Step 7: 3-Ketopimeloyl-[acp] methyl ester <=> 3-Hydroxypimeloyl-[acp] methyl ester. 3-Ketopimeloyl-[acp] methyl ester + NADPH + H+ <=> 3-Hydroxypimeloyl-[acp] methyl ester + NADP+ (R10120, EC 1.1.1.100). Catalysed by 3-oxoacyl-[acyl-carrier protein] reductase: Aazo_1105.
Step 8: 3-Hydroxypimeloyl-[acp] methyl ester <=> Enoylpimeloyl-[acp] methyl ester. 3-Hydroxypimeloyl-[acp] methyl ester <=> Enoylpimeloyl-[acp] methyl ester + H2O (R10121, EC 4.2.1.59). Catalysed by 3-hydroxyacyl-[acyl-carrier-protein] dehydratase: Aazo_3739.
Step 9: Enoylpimeloyl-[acp] methyl ester <=> Pimeloyl-[acyl-carrier protein] methyl ester. Enoylpimeloyl-[acp] methyl ester + NADPH + H+ <=> Pimeloyl-[acyl-carrier protein] methyl ester + NADP+ (R10122, EC 1.3.1.10). Catalysed by enoyl-[acyl-carrier protein] reductase I: Aazo_1064.
Step 10: Pimeloyl-[acyl-carrier protein] methyl ester <=> Pimeloyl-[acyl-carrier protein]. Reaction R09725.

Thiamine biosynthesis, prokaryotes, AIR (+ DXP/tyrosine) => TMP/TPP (module M00127, partly present):
Step 1: Sulfur-carrier protein <=> Adenylyl-[sulfur-carrier protein]. Reaction R07459.
Step 2: Adenylyl-[sulfur-carrier protein] <=> Thiocarboxy-[sulfur-carrier protein]. Reaction R07461.
Step 3: New starting compound: L-Tyrosine <=> Iminoglycine. Reaction R10246.
Step 4: 1-Deoxy-D-xylulose 5-phosphate + Iminoglycine + Thiocarboxy-[sulfur-carrier protein] <=> 2-[(2R,5Z)-2-Carboxy-4-methylthiazol-5(2H)-ylidene]ethyl phosphate. 1-Deoxy-D-xylulose 5-phosphate + Iminoglycine + Thiocarboxy-[sulfur-carrier protein] <=> 2-[(2R,5Z)-2-Carboxy-4-methylthiazol-5(2H)-ylidene]ethyl phosphate + Sulfur-carrier protein + 2 H2O (R10247, EC 2.8.1.10). Catalysed by thiazole synthase: Aazo_4797.
Step 5: 2-[(2R,5Z)-2-Carboxy-4-methylthiazol-5(2H)-ylidene]ethyl phosphate <=> 2-(2-Carboxy-4-methylthiazol-5-yl)ethyl phosphate. Reaction R09977.
Step 6: New starting compound: Aminoimidazole ribotide <=> 4-Amino-2-methyl-5-(phosphooxymethyl)pyrimidine. Aminoimidazole ribotide + S-Adenosyl-L-methionine <=> 4-Amino-2-methyl-5-(phosphooxymethyl)pyrimidine + 5'-Deoxyadenosine + L-Methionine + Formate + CO (R03472, EC 4.1.99.17). Catalysed by phosphomethylpyrimidine synthase: Aazo_4020.
Step 7: 4-Amino-2-methyl-5-(phosphooxymethyl)pyrimidine <=> 4-Amino-5-hydroxymethyl-2-methylpyrimidine diphosphate. ATP + 4-Amino-2-methyl-5-(phosphooxymethyl)pyrimidine <=> ADP + 4-Amino-5-hydroxymethyl-2-methylpyrimidine diphosphate (R04509, EC 2.7.4.7). Catalysed by hydroxymethylpyrimidine/phosphomethylpyrimidine kinase: Aazo_0366.
Step 8: 4-Amino-5-hydroxymethyl-2-methylpyrimidine diphosphate + 2-(2-Carboxy-4-methylthiazol-5-yl)ethyl phosphate <=> Thiamin monophosphate. 4-Amino-5-hydroxymethyl-2-methylpyrimidine diphosphate + 2-(2-Carboxy-4-methylthiazol-5-yl)ethyl phosphate <=> Thiamin monophosphate + Diphosphate + CO2 (R10712, EC 2.5.1.3). Catalysed by thiamine-phosphate pyrophosphorylase: Aazo_3314.
Step 9: Thiamin monophosphate <=> Thiamin diphosphate. ATP + Thiamin monophosphate <=> ADP + Thiamin diphosphate (R00617, EC 2.7.4.16). Catalysed by thiamine-monophosphate kinase: Aazo_0812.

De novo pyrimidine biosynthesis, glutamine (+ PRPP) => UMP (module M00051, partly present):
Step 1: L-Glutamine <=> Carbamoyl phosphate. Reaction R00575 (Aazo_0571, Aazo_2282), as in step 2 of module M00978.
